Cardiolipin Biosynthesis CL(a-13:0/i-15:0/a-15:0/a-13:0) (SMP0046259, PW047165)

Organism: Homo sapiens
Category: Disease

Description
Cardiolipin (CL) is an important component of the inner mitochondrial membrane where it constitutes about 20% of the total lipid composition. It is essential for the optimal function of numerous enzymes that are involved in mitochondrial energy metabolism. (Wikipedia) Cardiolipin biosynthesis occurs mainly in the mitochondria, but there also exists an alternative synthesis route for CDP-diacylglycerol that takes place in the endoplasmic reticulum. This second route may supplement this pathway. All membrane-localized enzymes are coloured dark green in the image. First, dihydroxyacetone phosphate (or glycerone phosphate) from glycolysis is used by the cytosolic enzyme glycerol-3-phosphate dehydrogenase [NAD(+)] to synthesize sn-glycerol 3-phosphate. Second, the mitochondrial outer membrane enzyme glycerol-3-phosphate acyltransferase esterifies an acyl-group to the sn-1 position of sn-glycerol 3-phosphate to form 1-acyl-sn-glycerol 3-phosphate (lysophosphatidic acid or LPA). Third, the enzyme 1-acyl-sn-glycerol-3-phosphate acyltransferase converts LPA into phosphatidic acid (PA or 1,2-diacyl-sn-glycerol 3-phosphate) by esterifying an acyl-group to the sn-2 position of the glycerol backbone. PA is then transferred to the inner mitochondrial membrane to continue cardiolipin synthesis. Fourth, magnesium-dependent phosphatidate cytidylyltransferase catalyzes the conversion of PA into CDP-diacylglycerol. Fifth, CDP-diacylglycerol--glycerol-3-phosphate 3-phosphatidyltransferase synthesizes phosphatidylglycerophosphate (PGP). Sixth, phosphatidylglycerophosphatase and protein-tyrosine phosphatase dephosphorylates PGP to form phosphatidylglycerol (PG). Last, cardiolipin synthase catalyzes the synthesis of cardiolipin by transferring a phosphatidyl group from a second CDP-diacylglycerol to PG. It requires a divalent metal cation cofactor. Newly synthesized cardiolipins undergo remodeling, a process carried out by the enzyme tafazzin. A mutated tafazzin gene disrupts this post-synthetic remodeling and causes Barth syndrome (BTHS), an X-linked human disease (PMID: 16973164). BTHS patients seem to lack acyl specificity and consequently, many potential cardiolipin species can exist (PMID: 16226238).

Steps
1. NADH + Dihydroxyacetone phosphate + Hydrogen Ion => NAD + Glycerol 3-phosphate; enzyme: Glycerol-3-phosphate dehydrogenase [NAD(+)], cytoplasmic (GPD1)
2. Anteisotridecanoyl-CoA + Glycerol 3-phosphate => Coenzyme A + LPA(a-13:0/0:0); enzyme: Glycerol-3-phosphate acyltransferase 1, mitochondrial (GPAM)
3. Isopentadecanoyl-CoA + LPA(a-13:0/0:0) => Coenzyme A + PA(a-13:0/i-15:0); enzyme: 1-acyl-sn-glycerol-3-phosphate acyltransferase epsilon (AGPAT5)
4. Cytidine triphosphate + PA(a-13:0/i-15:0) => CDP-DG(a-13:0/i-15:0) + Pyrophosphate; enzyme: Phosphatidate cytidylyltransferase 2 (CDS2); EC 2.7.7.41
5. CDP-DG(a-13:0/i-15:0) + Glycerol 3-phosphate => Cytidine monophosphate + PGP(a-13:0/i-15:0); enzyme: CDP-diacylglycerol--glycerol-3-phosphate 3-phosphatidyltransferase, mitochondrial (PGS1); EC 2.7.8.5
6. Water + PGP(a-13:0/i-15:0) => PG(a-13:0/i-15:0) + Phosphate; enzyme: Phosphatidylglycerophosphatase and protein-tyrosine phosphatase 1 (PTPMT1)
7. CDP-DG(a-15:0/a-13:0) + PG(a-13:0/i-15:0) => Cytidine monophosphate + CL(a-13:0/i-15:0/a-15:0/a-13:0); enzyme: Cardiolipin synthase (CRLS1)

Linked pathways
Glycolysis via Dihydroxyacetone phosphate

Proteins
Phosphatidate cytidylyltransferase 2 (CDS2, O95674); Cardiolipin synthase (CRLS1, Q9UJA2); CDP-diacylglycerol--glycerol-3-phosphate 3-phosphatidyltransferase, mitochondrial (PGS1, Q32NB8); Glycerol-3-phosphate acyltransferase 1, mitochondrial (GPAM, Q9HCL2); Glycerol-3-phosphate dehydrogenase [NAD(+)], cytoplasmic (GPD1, P21695); Phosphatidylglycerophosphatase and protein-tyrosine phosphatase 1 (PTPMT1, Q8WUK0); 1-acyl-sn-glycerol-3-phosphate acyltransferase epsilon (AGPAT5, Q9NUQ2)

Metabolites
Anteisotridecanoyl-CoA; CDP-DG(a-13:0/i-15:0); CDP-DG(a-15:0/a-13:0); CL(a-13:0/i-15:0/a-15:0/a-13:0); Coenzyme A; Cytidine monophosphate; Cytidine triphosphate; Dihydroxyacetone phosphate; Glycerol 3-phosphate; Hydrogen Ion; Isopentadecanoyl-CoA; LPA(a-13:0/0:0); NAD; NADH; PA(a-13:0/i-15:0); PG(a-13:0/i-15:0); PGP(a-13:0/i-15:0); Phosphate; Pyrophosphate; Water

References
PMID 16678169, PMID 21173190, PMID 22409430, PMID 18238778, PMID 16460752, PMID 24549054, PMID 7772607, PMID 14702039, PMID 17974005